Transport in Bifidobacterium pseudocatenulatum
Subsystem of 28026.0 (lanl/friendlyNets), a genome-scale metabolic model of Bifidobacterium pseudocatenulatum. It holds 94 reactions and 97 genes.
The model file names no subsystems; reactions are grouped by the subsystem or pathway that their identifiers have in BiGG, VMH, KEGG or MetaCyc, so a group may be only a fragment of its pathway.

reaction | equation | compartment | EC | gene rule | PMID
rxn05614_c0: L-methionine R-oxide transport via ABC system | L-methionine R-oxide [extracellular space] + H2O [cytosol] + ATP [cytosol] => L-methionine R-oxide [cytosol] + ADP [cytosol] + Phosphate [cytosol] + H+ [cytosol] | several | - | (QTL82066.1 or QTL81087.1) and (QTL82064.1 or QTL81085.1) | -
rxn10344_c0: Lead (Pb+2) ABC transporter | Pb [cytosol] + H2O [cytosol] + ATP [cytosol] => Pb [extracellular space] + ADP [cytosol] + Phosphate [cytosol] + H+ [cytosol] | several | - | QTL81447.1 or QTL81569.1 or QTL81309.1 | -
rxn05542_c0: oligopeptide-transporting ATPase | L-alanylglycine [extracellular space] + H2O [cytosol] + ATP [cytosol] => L-alanylglycine [cytosol] + ADP [cytosol] + Phosphate [cytosol] + H+ [cytosol] | several | 3.6.3.23, 3.A.1.5.- | QTL82471.1 | -
rxn05545_c0: Dipeptide transport via ABC system (ala-thr) | ala-L-Thr-L [extracellular space] + H2O [cytosol] + ATP [cytosol] => ala-L-Thr-L [cytosol] + ADP [cytosol] + Phosphate [cytosol] + H+ [cytosol] | several | 3.A.1.5.- | QTL82471.1 | -
rxn05541_c0: Dipeptide transport via ABC system (ala-glu) | ala-L-glu-L [extracellular space] + H2O [cytosol] + ATP [cytosol] => ala-L-glu-L [cytosol] + ADP [cytosol] + Phosphate [cytosol] + H+ [cytosol] | several | 3.A.1.5.- | QTL82471.1 | -
rxn05647_c0: salicin transport via PEP:Pyr PTS | Phosphoenolpyruvate [cytosol] + Salicin [extracellular space] <=> Salicin-6P [cytosol] + Pyruvate [cytosol] | several | - | QTL81742.1 | -
rxn05569_c0: D-glucosamine transport via PEP:Pyr PTS | GLUM [extracellular space] + Phosphoenolpyruvate [cytosol] <=> D-Glucosamine phosphate [cytosol] + Pyruvate [cytosol] | several | - | QTL81742.1 | -
rxn05560_c0: D-fructose transport via PEP:Pyr PTS | D-Fructose [extracellular space] + Phosphoenolpyruvate [cytosol] <=> D-fructose-1-phosphate [cytosol] + Pyruvate [cytosol] | several | - | QTL81742.1 | -
rxn05617_c0: mannitol transport via PEP:Pyr PTS | D-Mannitol [extracellular space] + Phosphoenolpyruvate [cytosol] <=> D-mannitol-1-phosphate [cytosol] + Pyruvate [cytosol] | several | - | QTL81742.1 | -
rxn05607_c0: maltose transport via PEP:Pyr PTS | Maltose [extracellular space] + Phosphoenolpyruvate [cytosol] <=> maltose-6-phosphate [cytosol] + Pyruvate [cytosol] | several | - | QTL81742.1 | -
rxn05655_c0: sucrose transport via PEP:Pyr PTS | Sucrose [extracellular space] + Phosphoenolpyruvate [cytosol] <=> 6-Phosphosucrose [cytosol] + Pyruvate [cytosol] | several | - | QTL81742.1 | -
rxn05567_c0: Galactitol transport via PEP:Pyr PTS | Dulcose [extracellular space] + Phosphoenolpyruvate [cytosol] <=> Galactitol 1-phosphate [cytosol] + Pyruvate [cytosol] | several | - | QTL81742.1 | -
rxn05485_c0: N-Acetyl-D-glucosamine transport via PEP:Pyr PTS | N-Acetyl-D-glucosamine [extracellular space] + Phosphoenolpyruvate [cytosol] <=> Pyruvate [cytosol] + N-Acetyl-D-glucosamine 6-phosphate [cytosol] | several | - | QTL81742.1 | -
rxn05501_c0: arbutin transport via PEP:Pyr PTS | Ursin [extracellular space] + Phosphoenolpyruvate [cytosol] <=> Arbutin-6P [cytosol] + Pyruvate [cytosol] | several | - | QTL81742.1 | -
rxn09242_c0: D-sorbitol transport via PEP:Pyr PTS (periplasm) | Sorbitol [extracellular space] + Phosphoenolpyruvate [cytosol] <=> Sorbitol 6-phosphate [cytosol] + Pyruvate [cytosol] | several | - | QTL81742.1 | -
rxn05610_c0: D-mannose transport via PEP:Pyr PTS | D-Mannose [extracellular space] + Phosphoenolpyruvate [cytosol] <=> D-mannose-6-phosphate [cytosol] + Pyruvate [cytosol] | several | - | QTL81742.1 | -
rxn05226_c0: D-glucose transport via PEP:Pyr PTS | D-Glucose [extracellular space] + Phosphoenolpyruvate [cytosol] <=> Pyruvate [cytosol] + D-glucose-6-phosphate [cytosol] | several | - | QTL81742.1 or QTL81741.1 | -
rxn02005_c0: trehalose transport via PEP:Pyr PTS | TRHL [extracellular space] + Phosphoenolpyruvate [cytosol] <=> Trehalose 6-phosphate [cytosol] + Pyruvate [cytosol] | several | - | QTL81742.1 | -
rxn05221_c0: Na+/Proline-L symporter | L-Proline [extracellular space] + Na+ [extracellular space] <=> L-Proline [cytosol] + Na+ [cytosol] | several | - | QTL81614.1 | -
rxn05516_c0: Cadmium-translocating P-type ATPase | Cd2+ [cytosol] + H2O [cytosol] + ATP [cytosol] => Cd2+ [extracellular space] + ADP [cytosol] + Phosphate [cytosol] + H+ [cytosol] | several | 3.6.3.3, 3.6.3.46, 3.A.3.-.- | QTL81447.1 or QTL81569.1 or QTL81309.1 | -
rxn05517_c0: cadminum transport out via antiport | H+ [extracellular space] + K+ [extracellular space] + Cd2+ [cytosol] <=> H+ [cytosol] + K+ [cytosol] + Cd2+ [extracellular space] | several | - | QTL81192.1 | -
rxn05319_c0: H2Ot5 | H2O [cytosol] => H2O [extracellular space] | several | - | QTL80881.1 | -
rxn09295_c0: NAD(P) transhydrogenase (periplasm) | 2 H+ [extracellular space] + NADH [cytosol] + NADP [cytosol] <=> NAD [cytosol] + NADPH [cytosol] + 2 H+ [cytosol] | several | 1.6.1.1 | QTL82309.1 or QTL82508.1 or QTL82308.1 | -
rxn05161_c0: nonpolar-amino-acid-transporting ATPase | L-Leucine [extracellular space] + H2O [cytosol] + ATP [cytosol] => L-Leucine [cytosol] + ADP [cytosol] + Phosphate [cytosol] + H+ [cytosol] | several | 3.6.3.22 | QTL82008.1 or QTL82480.1 or QTL82011.1 or QTL82009.1 or QTL82010.1 | -
rxn05539_c0: oligopeptide-transporting ATPase | Cys-Gly [extracellular space] + H2O [cytosol] + ATP [cytosol] => Cys-Gly [cytosol] + ADP [cytosol] + Phosphate [cytosol] + H+ [cytosol] | several | 3.6.3.23, 3.A.1.5.- | QTL81140.1 or QTL81870.1 or QTL82047.1 or QTL81172.1 or QTL81138.1 or QTL82471.1 or QTL81142.1 or QTL81141.1 or QTL81139.1 | -
rxn05466_c0: Ammonia transport via diffusion | NH3 [extracellular space] <=> NH3 [cytosol] | several | - | QTL81693.1 | -
rxn05174_c0: nickel transport via ABC system | Ni2+ [extracellular space] + H2O [cytosol] + ATP [cytosol] => Ni2+ [cytosol] + ADP [cytosol] + Phosphate [cytosol] + H+ [cytosol] | several | 3.6.3.24, 7.2.2.i | QTL82049.1 or QTL82048.1 or QTL81174.1 | -
rxn05595_c0: potassium irreversible transport via proton symporter | K+ [extracellular space] + H+ [extracellular space] <=> K+ [cytosol] + H+ [cytosol] | several | 2.A.37.-.- | QTL81490.1 | -
rxn05535_c0: oligopeptide-transporting ATPase | Gly-Met [extracellular space] + H2O [cytosol] + ATP [cytosol] => Gly-Met [cytosol] + ADP [cytosol] + Phosphate [cytosol] + H+ [cytosol] | several | 3.6.3.23, 3.A.1.5.- | QTL82471.1 | -
rxn05145_c0: phosphate-transporting ATPase | Phosphate [extracellular space] + H2O [cytosol] + ATP [cytosol] => ADP [cytosol] + 2 Phosphate [cytosol] + H+ [cytosol] | several | 3.6.3.27, 3.A.1.7.-, 7.3.2.1 | QTL81852.1 or QTL82505.1 or QTL81199.1 or QTL82402.1 or QTL81046.1 or QTL81196.1 or QTL82334.1 or QTL81006.1 or QTL82174.1 or QTL81574.1 or QTL81851.1 or QTL81850.1 or QTL81849.1 | -
rxn05219_c0: nonpolar-amino-acid-transporting ATPase | L-Methionine [extracellular space] + H2O [cytosol] + ATP [cytosol] => ADP [cytosol] + Phosphate [cytosol] + L-Methionine [cytosol] + H+ [cytosol] | several | 3.6.3.22 | QTL81086.1 or QTL82065.1 or ((QTL82066.1 or QTL81087.1) and (QTL82064.1 or QTL81085.1)) | -
rxn05533_c0: oligopeptide-transporting ATPase | ala-L-asp-L [extracellular space] + H2O [cytosol] + ATP [cytosol] => ala-L-asp-L [cytosol] + ADP [cytosol] + Phosphate [cytosol] + H+ [cytosol] | several | 3.6.3.23, 3.A.1.5.- | QTL82471.1 | -
rxn05612_c0: melibiose transport in via symport | Melibiose [extracellular space] + H+ [extracellular space] <=> Melibiose [cytosol] + H+ [cytosol] | several | - | QTL81950.1 | -
rxn12850_c0: Gly-Phe ABC transporters | Gly-Phe [extracellular space] + H2O [cytosol] + ATP [cytosol] => ADP [cytosol] + Phosphate [cytosol] + H+ [cytosol] + Gly-Phe [cytosol] | several | 3.A.1.5.- | QTL82471.1 | -
rxn05303_c0: ARGt2 | L-Arginine [extracellular space] + H+ [extracellular space] <=> L-Arginine [cytosol] + H+ [cytosol] | several | - | QTL82588.1 | -
rxn05183_c0: D-methionine transport via ABC system | D-Methionine [extracellular space] + H2O [cytosol] + ATP [cytosol] => D-Methionine [cytosol] + ADP [cytosol] + Phosphate [cytosol] + H+ [cytosol] | several | 7.4.2.j | (QTL82066.1 or QTL81087.1) and (QTL82064.1 or QTL81085.1) | -
rxn12848_c0: Gly-Cys ABC transporters | Gly-Cys [extracellular space] + H2O [cytosol] + ATP [cytosol] => ADP [cytosol] + Phosphate [cytosol] + H+ [cytosol] + Gly-Cys [cytosol] | several | 3.A.1.5.- | QTL82471.1 or QTL81872.1 or QTL82482.1 | -
rxn05202_c0: Xanthine ion-coupled transport | XAN [extracellular space] + H+ [extracellular space] <=> H+ [cytosol] + XAN [cytosol] | several | 2.A.40.-.- | QTL82276.1 or QTL82511.1 | -
rxn05547_c0: oligopeptide-transporting ATPase | Gly-Gln [extracellular space] + H2O [cytosol] + ATP [cytosol] => ADP [cytosol] + Phosphate [cytosol] + H+ [cytosol] + Gly-Gln [cytosol] | several | 3.6.3.23, 3.A.1.5.- | QTL82471.1 | -
rxn05682_c0: allantoin transport in via proton symport | Allantoin [extracellular space] + H+ [extracellular space] <=> Allantoin [cytosol] + H+ [cytosol] | several | - | QTL81940.1 | -
rxn05645_c0: riboflavin transport in via proton symport | Riboflavin [extracellular space] + H+ [extracellular space] <=> H+ [cytosol] + Riboflavin [cytosol] | several | - | QTL81052.1 | -
rxn05608_c0: ATP phosphohydrolase (disaccharide-importing) | Amylotriose [extracellular space] + H2O [cytosol] + ATP [cytosol] => Amylotriose [cytosol] + ADP [cytosol] + Phosphate [cytosol] + H+ [cytosol] | several | 3.6.3.18 | QTL81562.1 | -
rxn05527_c0: cytosine transport in via proton symport | Cytosine [extracellular space] + H+ [extracellular space] <=> H+ [cytosol] + Cytosine [cytosol] | several | - | QTL81940.1 | -
rxn09657_c0: Thiamine transporter | Thiamin [extracellular space] + H+ [extracellular space] <=> Thiamin [cytosol] + H+ [cytosol] | several | - | QTL81940.1 | -
rxn08475_c0: iron (II) transport via diffusion (extracellular to periplasm) | Fe2+ [cytosol] <=> Fe2+ [extracellular space] | several | - | QTL82618.1 | -
rxn05170_c0: Maltose-ABC transport | H2O [cytosol] + ATP [cytosol] + Maltose [extracellular space] => ADP [cytosol] + Phosphate [cytosol] + H+ [cytosol] + Maltose [cytosol] | several | 3.6.3.18, 3.6.3.19, 3.A.1.1.- | QTL81562.1 or QTL81536.1 or QTL81732.1 or QTL81512.1 or QTL82463.1 or QTL82039.1 or QTL81654.1 or QTL81997.1 or QTL81392.1 or QTL81502.1 or QTL81349.1 or QTL81511.1 or QTL81356.1 or QTL82040.1 or QTL81998.1 or QTL81762.1 or QTL81535.1 or QTL81703.1 or QTL81501.1 or QTL81733.1 or QTL81655.1 or QTL81391.1 | -
rxn05663_c0: L-tryptophan transport in via proton symport | L-Tryptophan [extracellular space] + H+ [extracellular space] <=> L-Tryptophan [cytosol] + H+ [cytosol] | several | 2.A.3.1.- | QTL81662.1 | -
rxn12851_c0: Gly-Try ABC transporters | Gly-Tyr [extracellular space] + H2O [cytosol] + ATP [cytosol] => ADP [cytosol] + Phosphate [cytosol] + H+ [cytosol] + Gly-Tyr [cytosol] | several | 3.A.1.5.- | QTL82471.1 | -
rxn05209_c0: Proton sodium antiport | H+ [cytosol] + Na+ [extracellular space] <=> H+ [extracellular space] + Na+ [cytosol] | several | - | QTL82190.1 or QTL82162.1 | -
rxn05618_c0: manganese transport in via proton symport | Mn2+ [extracellular space] + H+ [extracellular space] => Mn2+ [cytosol] + H+ [cytosol] | several | 2.A.55.-.- | QTL82587.1 | -
rxn08241_c0: cobalt (Co+2) transport via diffusion (extracellular to periplasm) | Co2+ [cytosol] <=> Co2+ [extracellular space] | several | - | QTL82418.1 | -
rxn05613_c0: L-methionine S-oxide transport via ABC system | L-Methionine S-oxide [extracellular space] + H2O [cytosol] + ATP [cytosol] => L-Methionine S-oxide [cytosol] + ADP [cytosol] + Phosphate [cytosol] + H+ [cytosol] | several | - | (QTL82066.1 or QTL81087.1) and (QTL82064.1 or QTL81085.1) | -
rxn08234_c0: chloride (Cl-1) transport via diffusion (extracellular to periplasm) | Cl- [cytosol] <=> Cl- [extracellular space] | several | - | QTL81565.1 or QTL81565.1 | -
rxn08715_c0: Mercury (Hg+2) ABC transporter (periplasm) | Hg2+ [cytosol] + H2O [cytosol] + ATP [cytosol] => Hg2+ [extracellular space] + ADP [cytosol] + Phosphate [cytosol] + H+ [cytosol] | several | - | QTL81447.1 or QTL81569.1 or QTL81309.1 | -
rxn05544_c0: oligopeptide-transporting ATPase | Ala-Leu [extracellular space] + H2O [cytosol] + ATP [cytosol] => ADP [cytosol] + Phosphate [cytosol] + H+ [cytosol] + Ala-Leu [cytosol] | several | 3.6.3.23, 3.A.1.5.- | QTL82471.1 | -
rxn05537_c0: oligopeptide-transporting ATPase | gly-asp-L [extracellular space] + H2O [cytosol] + ATP [cytosol] => ADP [cytosol] + Phosphate [cytosol] + H+ [cytosol] + gly-asp-L [cytosol] | several | 3.6.3.23 | QTL82471.1 | -
rxn05201_c0: Hypoxanthine ion-coupled transport | HYXN [extracellular space] + H+ [extracellular space] <=> H+ [cytosol] + HYXN [cytosol] | several | - | QTL81854.1 | -
rxn05538_c0: Dipeptide transport via ABC system (gly-pro-L) | gly-pro-L [extracellular space] + H2O [cytosol] + ATP [cytosol] => ADP [cytosol] + Phosphate [cytosol] + H+ [cytosol] + gly-pro-L [cytosol] | several | 3.A.1.5.- | QTL82471.1 | -
rxn08869_c0: maltohexaose transport via ABC system (periplasm) | Maltohexaose [extracellular space] + H2O [cytosol] + ATP [cytosol] => ADP [cytosol] + Phosphate [cytosol] + H+ [cytosol] + Maltohexaose [cytosol] | several | - | QTL81562.1 | -
rxn12849_c0: Gly-Leu ABC transporters | Gly-Leu [extracellular space] + H2O [cytosol] + ATP [cytosol] => ADP [cytosol] + Phosphate [cytosol] + H+ [cytosol] + Gly-Leu [cytosol] | several | 3.A.1.5.- | QTL82471.1 | -
rxn05301_c0: TYRt6 | L-Tyrosine [extracellular space] + H+ [extracellular space] <=> H+ [cytosol] + L-Tyrosine [cytosol] | several | 2.A.3.1.- | QTL81662.1 | -
rxn05179_c0: nonpolar-amino-acid-transporting ATPase | L-Isoleucine [extracellular space] + H2O [cytosol] + ATP [cytosol] => ADP [cytosol] + Phosphate [cytosol] + H+ [cytosol] + L-Isoleucine [cytosol] | several | 3.6.3.22 | QTL82011.1 or QTL82009.1 or QTL82010.1 or QTL82008.1 or QTL82480.1 | -
rxn05223_c0: Biotin ABC transporter | BIOT [extracellular space] + H2O [cytosol] + ATP [cytosol] => ADP [cytosol] + Phosphate [cytosol] + H+ [cytosol] + BIOT [cytosol] | several | - | QTL82468.1 | -
rxn05534_c0: Dipeptide transport via ABC system (gly-glu) | gly-glu-L [extracellular space] + H2O [cytosol] + ATP [cytosol] => ADP [cytosol] + Phosphate [cytosol] + H+ [cytosol] + gly-glu-L [cytosol] | several | - | QTL82471.1 | -
rxn05540_c0: oligopeptide-transporting ATPase | Ala-Gln [extracellular space] + H2O [cytosol] + ATP [cytosol] => ADP [cytosol] + Phosphate [cytosol] + H+ [cytosol] + Ala-Gln [cytosol] | several | 3.6.3.23, 3.A.1.5.- | QTL82471.1 | -
rxn05197_c0: Uracil permease | Uracil [extracellular space] + H+ [extracellular space] <=> H+ [cytosol] + Uracil [cytosol] | several | 2.A.40.-.- | QTL82197.1 or QTL81940.1 | -
rxn05155_c0: ATP phosphohydrolase (polar-amino-acid-importing) | L-Glutamine [extracellular space] + H2O [cytosol] + ATP [cytosol] => ADP [cytosol] + Phosphate [cytosol] + L-Glutamine [cytosol] + H+ [cytosol] | several | 3.6.3.21, 7.4.2.1 | QTL82147.1 or QTL82147.1 | -
rxn05536_c0: Dipeptide transport via ABC system (met-ala) | met-L-ala-L [extracellular space] + H2O [cytosol] + ATP [cytosol] => ADP [cytosol] + Phosphate [cytosol] + H+ [cytosol] + met-L-ala-L [cytosol] | several | 3.A.1.5.- | QTL82471.1 | -
rxn05168_c0: nonpolar-amino-acid-transporting ATPase | L-Valine [extracellular space] + H2O [cytosol] + ATP [cytosol] => ADP [cytosol] + Phosphate [cytosol] + H+ [cytosol] + L-Valine [cytosol] | several | 3.6.3.22 | QTL82011.1 or QTL82009.1 or QTL82010.1 or QTL82008.1 or QTL82480.1 | -
rxn05546_c0: Dipeptide transport via ABC system (gly-asn) | gly-asn-L [extracellular space] + H2O [cytosol] + ATP [cytosol] => gly-asn-L [cytosol] + ADP [cytosol] + Phosphate [cytosol] + H+ [cytosol] | several | 3.A.1.5.- | QTL82471.1 | -
rxn05659_c0: thymine transport in/out via proton symport | Thymine [extracellular space] + H+ [extracellular space] <=> H+ [cytosol] + Thymine [cytosol] | several | - | QTL82197.1 | -
rxn05543_c0: oligopeptide-transporting ATPase | Ala-His [extracellular space] + H2O [cytosol] + ATP [cytosol] => ADP [cytosol] + Phosphate [cytosol] + H+ [cytosol] + Ala-His [cytosol] | several | 3.6.3.23, 3.A.1.5.- | QTL82471.1 | -
rxn05177_c0: thiamine transport via ABC system | H2O [cytosol] + ATP [cytosol] + Thiamin [extracellular space] => ADP [cytosol] + Phosphate [cytosol] + H+ [cytosol] + Thiamin [cytosol] | several | 7.6.2.p | QTL81039.1 or QTL81040.1 | -
rxn05306_c0: PHEt6 | L-Phenylalanine [extracellular space] + H+ [extracellular space] <=> L-Phenylalanine [cytosol] + H+ [cytosol] | several | 2.A.3.1.- | QTL81662.1 | -
rxn18486_c0: ATP phosphohydrolase (disaccharide-importing) | Chitobiose [extracellular space] + H2O [cytosol] + ATP [cytosol] => Chitobiose [cytosol] + ADP [cytosol] + Phosphate [cytosol] + H+ [cytosol] | several | 3.6.3.18 | QTL82472.1 | -
rxn08098_c0: D-alanyl-D-alanine (DalaDala) transport via ABC system (periplasm) | Ala-Ala [extracellular space] + H2O [cytosol] + ATP [cytosol] => ADP [cytosol] + Phosphate [cytosol] + H+ [cytosol] + Ala-Ala [cytosol] | several | 3.6.3.23 | QTL81140.1 or QTL81870.1 or QTL82047.1 or QTL81172.1 or QTL81138.1 or QTL81142.1 or QTL81141.1 or QTL81139.1 | -
rxn05195_c0: ATP phosphohydrolase (ferric-ion-transporting) | fe3 [extracellular space] + H2O [cytosol] + ATP [cytosol] => fe3 [cytosol] + ADP [cytosol] + Phosphate [cytosol] + H+ [cytosol] | several | 3.6.3.30, 7.2.2.e | - | -
rxn05467_c0: CO2 transporter via diffusion | CO2 [extracellular space] <=> CO2 [cytosol] | several | - | - | -
rxn05514_c0: calcium transport in/out via proton antiporter | Ca2+ [extracellular space] + H+ [cytosol] => Ca2+ [cytosol] + H+ [extracellular space] | several | 2.A.19.-.- | - | -
rxn09689_c0: Transport of 7,8-diaminononanoate, extracellular | 7-8-Diaminononanoate [cytosol] + H+ [cytosol] => H+ [extracellular space] + 7-8-Diaminononanoate [extracellular space] | several | - | - | -
rxn05148_c0: Heme transport via ABC system | H2O [cytosol] + ATP [cytosol] + Heme [extracellular space] => ADP [cytosol] + Phosphate [cytosol] + Heme [cytosol] + H+ [cytosol] | several | - | - | -
rxn09701_c0: Transport of 8-amino-7-oxononanoate, extracellular | H+ [extracellular space] + 8-Amino-7-oxononanoate [extracellular space] => H+ [cytosol] + 8-Amino-7-oxononanoate [cytosol] | several | - | - | -
rxn05255_c0: folate transport via proton simport | H+ [extracellular space] + Folate [extracellular space] => H+ [cytosol] + Folate [cytosol] | several | - | - | -
rxn07917_c0: 1,2 diacylglycerol transport via flipping (periplasm to cytoplasm, n-C18:0) | 1,2-Diacyl-sn-glycerol dioctadecanoyl [extracellular space] => 1,2-Diacyl-sn-glycerol dioctadecanoyl [cytosol] | several | - | - | -
rxn08676_c0: Reduced glutathione via ABC system (periplasm) | H2O [cytosol] + ATP [cytosol] + GSH [extracellular space] => ADP [cytosol] + Phosphate [cytosol] + GSH [cytosol] + H+ [cytosol] | several | 7.4.2.i | - | -
rxn29260_c0: TRANS-RXNBWI-115525 | H+ [cytosol] + fe3 [extracellular space] => H+ [extracellular space] + fe3 [cytosol] | several | - | - | -
rxn10481_c0: Copper transport via ABC system | Cu2+ [extracellular space] + H2O [cytosol] + ATP [cytosol] => Cu2+ [cytosol] + ADP [cytosol] + Phosphate [cytosol] + H+ [cytosol] | several | - | QTL81447.1 or QTL81569.1 or QTL81309.1 | -
rxn05528_c0: Copper-transporting ATPase | H2O [cytosol] + ATP [cytosol] + Cu2+ [cytosol] => ADP [cytosol] + Phosphate [cytosol] + Cu2+ [extracellular space] + H+ [cytosol] | several | 3.6.3.-, 3.6.3.4, 3.A.3.-.- | QTL81447.1 or QTL81569.1 or QTL81309.1 | -
rxn05150_c0: zinc transport via ABC system | Zn2+ [extracellular space] + H2O [cytosol] + ATP [cytosol] => Zn2+ [cytosol] + ADP [cytosol] + Phosphate [cytosol] + H+ [cytosol] | several | 3.A.1.15.-, 7.2.2.s | QTL82243.1 or QTL81853.1 or QTL82244.1 or QTL82242.1 | -
rxn05315_c0: ZN2t4 | Zn2+ [cytosol] + H+ [extracellular space] + K+ [extracellular space] <=> Zn2+ [extracellular space] + H+ [cytosol] + K+ [cytosol] | several | - | QTL81192.1 | -
rxn05616_c0: magnesium transport in/out via permease (no H+) | Mg [cytosol] <=> Mg [extracellular space] | several | 1.A.35.-.- | QTL82418.1 | -
rxn08924_c0: Mg2+-importing ATPase | H2O [cytosol] + ATP [cytosol] + Mg [extracellular space] => ADP [cytosol] + Phosphate [cytosol] + H+ [cytosol] + Mg [cytosol] | several | 3.6.3.2, 7.2.2.m | - | -
rxn14424_c0: cytochrome-aa oxidase (2 protons translocated) | cytochrome-aa-red [cytosol] + 0.5 O2 [cytosol] + 4 H+ [cytosol] => cytochrome-aa-ox [cytosol] + H2O [cytosol] + 2 H+ [extracellular space] | several | - | - | -
rxn14423_c0: cytochrome-aa reductase (menaquinol: 2 protons) | Menaquinol 8 [cytosol] + cytochrome-aa-ox [cytosol] => 2 H+ [extracellular space] + Menaquinone 8 [cytosol] + cytochrome-aa-red [cytosol] | several | - | - | -

Genes: QTL82066.1, QTL81087.1, QTL82064.1, QTL81085.1, QTL81447.1, QTL81569.1, QTL81309.1, QTL82471.1, QTL81742.1, QTL81614.1, QTL80881.1, QTL82309.1, QTL82508.1, QTL82308.1, QTL82008.1, QTL82480.1, QTL82011.1, QTL82009.1, QTL82010.1, QTL81140.1, QTL81870.1, QTL82047.1, QTL81172.1, QTL81138.1, QTL81142.1, QTL81141.1, QTL81139.1, QTL81693.1, QTL82049.1, QTL82048.1, QTL81174.1, QTL81490.1, QTL81852.1, QTL82505.1, QTL81199.1, QTL82402.1, QTL81046.1, QTL81196.1, QTL82334.1, QTL81006.1, QTL82174.1, QTL81574.1, QTL81851.1, QTL81850.1, QTL81849.1, QTL81086.1, QTL82065.1, QTL82243.1, QTL81853.1, QTL82244.1, QTL82242.1, QTL81950.1, QTL82588.1, QTL81872.1, QTL82482.1, QTL82276.1, QTL82511.1, QTL81940.1, QTL81052.1, QTL81562.1, QTL82618.1, QTL81536.1, QTL81732.1, QTL81512.1, QTL82463.1, QTL82039.1, QTL81654.1, QTL81997.1, QTL81392.1, QTL81502.1, QTL81349.1, QTL81511.1, QTL81356.1, QTL82040.1, QTL81998.1, QTL81762.1, QTL81535.1, QTL81703.1, QTL81501.1, QTL81733.1, QTL81655.1, QTL81391.1, QTL81192.1, QTL81662.1, QTL82190.1, QTL82162.1, QTL82587.1, QTL82418.1, QTL81565.1, QTL81741.1, QTL81854.1, QTL82468.1, QTL82197.1, QTL82147.1, QTL81039.1, QTL81040.1, QTL82472.1